Organism: Mus musculus
Category: Metabolic
Propagated by homology from PW020183

## Summary
A triglyceride (TG, triacylglycerol, TAG, or triacylglyceride) is an ester derived from glycerol and three fatty acids. Triglycerides are the main constituents of body fat in humans and other animals, as well as vegetable fat. They are also present in the blood to enable the bidirectional transference of adipose fat and blood glucose from the liver, and are a major component of human skin oils. (Wikipedia) De novo biosynthesis of triglycerides is also known as the phosphatidic acid pathway, and it is mainly associated with the liver and adipose tissue. All membrane-localized enzymes are coloured dark green in the image. First, dihydroxyacetone phosphate (or glycerone phosphate) from glycolysis is used by the cytosolic enzyme glycerol-3-phosphate dehydrogenase [NAD(+)] to synthesize sn-glycerol 3-phosphate. Second, the mitochondrial outer membrane enzyme glycerol-3-phosphate acyltransferase esterifies an acyl-group to the sn-1 position of sn-glycerol 3-phosphate to form 1-acyl-sn-glycerol 3-phosphate (lysophosphatidic acid or LPA). The next three steps are localized to the endoplasmic reticulum membrane. The enzyme 1-acyl-sn-glycerol-3-phosphate acyltransferase converts LPA into phosphatidic acid (1,2-diacyl-sn-glycerol 3-phosphate) by esterifying an acyl-group to the sn-2 position of the glycerol backbone. Next, magnesium-dependent phosphatidate phosphatase catalyzes the conversion of phosphatidic acid into diacylglycerol. Last, the enzyme diacylglycerol O-acyltransferase synthesizes triacylglycerol from diacylglycerol and a fatty acyl-CoA.

## Reactions among these elements
1. Dihydroxyacetone phosphate + NADH => Glycerol 3-phosphate + NAD; enzyme: Glycerol-3-phosphate dehydrogenase [NAD(+)], cytoplasmic (Gpd1)
2. Eicosanoyl-CoA + Glycerol 3-phosphate => Coenzyme A + LysoPA(20:0/0:0); enzyme: Glycerol-3-phosphate acyltransferase (Gpam)
3. LysoPA(20:0/0:0) + Adrenoyl-CoA => Coenzyme A + PA(20:0/22:4(7Z,10Z,13Z,16Z)); enzyme: 1-Acyl-sn-glycerol-3-phosphate acyltransferase (Agpat2)
4. PA(20:0/22:4(7Z,10Z,13Z,16Z)) + Water => DG(20:0/22:4(7Z,10Z,13Z,16Z)/0:0) + Phosphate; enzyme: Phosphatidate phosphatase (Lpin1)
5. DG(20:0/22:4(7Z,10Z,13Z,16Z)/0:0) + Docosadienoyl-CoA => TG(20:0/22:4(7Z,10Z,13Z,16Z)/22:2(13Z,16Z)) + Coenzyme A; enzyme: Diacylglycerol O-acyltransferase

## Proteins
Glycerol-3-phosphate dehydrogenase [NAD(+)], cytoplasmic (Gpd1, P13707)

## Metabolites
Adrenoyl-CoA; Coenzyme A; DG(20:0/22:4(7Z,10Z,13Z,16Z)/0:0); Dihydroxyacetone phosphate; Docosadienoyl-CoA; Eicosanoyl-CoA; Glycerol 3-phosphate; Hydrogen Ion; LysoPA(20:0/0:0); NAD; NADH; PA(20:0/22:4(7Z,10Z,13Z,16Z)); Phosphate; TG(20:0/22:4(7Z,10Z,13Z,16Z)/22:2(13Z,16Z)); Water

Pathway: De Novo Triacylglycerol Biosynthesis TG(20:0/22:4(7Z,10Z,13Z,16Z)/22:2(13Z,16Z)) (PW135415)